# Metabolic pathways - Bacillus sp. H15-1
KEGG pathway bach01100
Organism: Bacillus sp. H15-1 (Prokaryotes > Bacteria > Bacilli > Bacillus)
Projected from a reference pathway through KEGG orthologs, so not all of it need apply to this organism.
Only part of this genome's gene assignments is listed here.
Class: Pathway map

## Lipoic acid biosynthesis, plants and bacteria, octanoyl-ACP => dihydrolipoyl-E2/H (module M00881, partly present)
(1) Octanoyl-[acp] <=> [Lipoyl-carrier protein E2]-N6-octanoyl-L-lysine. Reaction R12427.
(2) [Lipoyl-carrier protein E2]-N6-octanoyl-L-lysine <=> Enzyme N6-(dihydrolipoyl)lysine. [Lipoyl-carrier protein E2]-N6-octanoyl-L-lysine + [Fe-S] cluster scaffold protein carrying a [4Fe-4S]2+ cluster + 2 S-Adenosyl-L-methionine + 2 Reduced [2Fe-2S] ferredoxin + 8 H+ <=> Enzyme N6-(dihydrolipoyl)lysine + [Fe-S] cluster scaffold protein + 2 Hydrogen sulfide + 4 Fe2+ + 2 L-Methionine + 2 5'-Deoxyadenosine + 2 Oxidized [2Fe-2S] ferredoxin (R12423, EC 2.8.1.8). Catalysed by lipoyl synthase: BSZ43_16890.
(3) From the substrate of step 1: Octanoyl-[acp] <=> [Glycine cleavage system H]-N6-octanoyl-L-lysine. Reaction R12428.
(4) [Glycine cleavage system H]-N6-octanoyl-L-lysine <=> Dihydrolipoylprotein. [Glycine cleavage system H]-N6-octanoyl-L-lysine + [Fe-S] cluster scaffold protein carrying a [4Fe-4S]2+ cluster + 2 S-Adenosyl-L-methionine + 2 Reduced [2Fe-2S] ferredoxin + 8 H+ <=> Dihydrolipoylprotein + [Fe-S] cluster scaffold protein + 2 Hydrogen sulfide + 4 Fe2+ + 2 L-Methionine + 2 5'-Deoxyadenosine + 2 Oxidized [2Fe-2S] ferredoxin (R12424, EC 2.8.1.8). Catalysed by lipoyl synthase: BSZ43_16890.

## Further reactions
Acetoacetyl-[acp] <=> (3R)-3-Hydroxybutanoyl-[acyl-carrier protein]. (3R)-3-Hydroxybutanoyl-[acyl-carrier protein] + NADP+ <=> Acetoacetyl-[acp] + NADPH + H+ (R04533, EC 1.1.1.100). Catalysed by 3-oxoacyl-[acyl-carrier protein] reductase: BSZ43_08860.
3-Oxohexanoyl-[acp] <=> (3R)-3-Hydroxyhexanoyl-[acyl-carrier protein]. (3R)-3-Hydroxyhexanoyl-[acyl-carrier protein] + NADP+ <=> 3-Oxohexanoyl-[acp] + NADPH + H+ (R04953, EC 1.1.1.100). Catalysed by 3-oxoacyl-[acyl-carrier protein] reductase: BSZ43_08860.
3-Oxooctanoyl-[acp] <=> (3R)-3-Hydroxyoctanoyl-[acyl-carrier protein]. (3R)-3-Hydroxyoctanoyl-[acyl-carrier protein] + NADP+ <=> 3-Oxooctanoyl-[acp] + NADPH + H+ (R04536, EC 1.1.1.100). Catalysed by 3-oxoacyl-[acyl-carrier protein] reductase: BSZ43_08860.
3-Oxodecanoyl-[acp] <=> (3R)-3-Hydroxydecanoyl-[acyl-carrier protein]. (3R)-3-Hydroxydecanoyl-[acyl-carrier protein] + NADP+ <=> 3-Oxodecanoyl-[acp] + NADPH (R04534, EC 1.1.1.100). Catalysed by 3-oxoacyl-[acyl-carrier protein] reductase: BSZ43_08860.
3-Oxododecanoyl-[acp] <=> (3R)-3-Hydroxydodecanoyl-[acyl-carrier protein]. (3R)-3-Hydroxydodecanoyl-[acyl-carrier protein] + NADP+ <=> 3-Oxododecanoyl-[acp] + NADPH + H+ (R04964, EC 1.1.1.100). Catalysed by 3-oxoacyl-[acyl-carrier protein] reductase: BSZ43_08860.
3-Oxotetradecanoyl-[acp] <=> (3R)-3-Hydroxytetradecanoyl-[acyl-carrier protein]. (3R)-3-Hydroxytetradecanoyl-[acyl-carrier protein] + NADP+ <=> 3-Oxotetradecanoyl-[acp] + NADPH + H+ (R04566, EC 1.1.1.100). Catalysed by 3-oxoacyl-[acyl-carrier protein] reductase: BSZ43_08860.
3-Oxohexadecanoyl-[acp] <=> (3R)-3-Hydroxypalmitoyl-[acyl-carrier protein]. (3R)-3-Hydroxypalmitoyl-[acyl-carrier protein] + NADP+ <=> 3-Oxohexadecanoyl-[acp] + NADPH + H+ (R04543, EC 1.1.1.100). Catalysed by 3-oxoacyl-[acyl-carrier protein] reductase: BSZ43_08860.
Hexanoyl-CoA <=> trans-Hex-2-enoyl-CoA. Hexanoyl-CoA + FAD <=> trans-Hex-2-enoyl-CoA + FADH2 (R04751, EC 1.3.8.1). Catalysed by butyryl-CoA dehydrogenase: BSZ43_19530.
Butanoyl-CoA <=> Crotonoyl-CoA. Butanoyl-CoA + FAD <=> FADH2 + Crotonoyl-CoA (R01175, EC 1.3.8.1). Catalysed by butyryl-CoA dehydrogenase: BSZ43_19530.
gamma-Oxalocrotonate <=> 2-Hydroxy-2,4-pentadienoate. gamma-Oxalocrotonate <=> 2-Hydroxy-2,4-pentadienoate + CO2 (R02602, EC 4.1.1.77). Catalysed by 2-oxo-3-hexenedioate decarboxylase: BSZ43_19670.
2-Oxo-5-methyl-cis-muconate <=> 2-Hydroxy-cis-hex-2,4-dienoate. 2-Oxo-5-methyl-cis-muconate <=> 2-Hydroxy-cis-hex-2,4-dienoate + CO2 (R05374, EC 4.1.1.77). Catalysed by 2-oxo-3-hexenedioate decarboxylase: BSZ43_19670.
Oxaloacetate + Acetyl-CoA <=> Citrate. Citrate + CoA <=> Acetyl-CoA + H2O + Oxaloacetate (R00351, EC 2.3.3.1). Catalysed by citrate synthase: BSZ43_20165.
2-Oxoglutarate <=> L-Glutamate. L-Glutamate + NADP+ + H2O <=> 2-Oxoglutarate + Ammonia + NADPH + H+ (R00248, EC 1.4.1.13). Catalysed by glutamate synthase (NADPH) small chain: BSZ43_10625.
3-Phospho-D-glyceroyl phosphate <=> D-Glyceraldehyde 3-phosphate. D-Glyceraldehyde 3-phosphate + Orthophosphate + NAD+ <=> 3-Phospho-D-glyceroyl phosphate + NADH + H+ (R01061, EC 1.2.1.12). Catalysed by glyceraldehyde 3-phosphate dehydrogenase (phosphorylating): BSZ43_18065.
D-Fructose 1,6-bisphosphate <=> D-Fructose 6-phosphate. D-Fructose 1,6-bisphosphate + H2O <=> D-Fructose 6-phosphate + Orthophosphate (R00762, EC 3.1.3.11). Catalysed by fructose-1,6-bisphosphatase II: BSZ43_19490.
D-Ribose 5-phosphate <=> D-Ribulose 5-phosphate (R01056, EC 5.3.1.6). Catalysed by ribose 5-phosphate isomerase B: BSZ43_19390.
S-Methyl-5-thio-D-ribose 1-phosphate <=> S-Methyl-5-thio-D-ribulose 1-phosphate (R04420, EC 5.3.1.23). Catalysed by methylthioribose-1-phosphate isomerase: mtnA (BSZ43_07630).
5'-Phosphoribosyl-N-formylglycinamide <=> 2-(Formamido)-N1-(5'-phosphoribosyl)acetamidine. ATP + 5'-Phosphoribosyl-N-formylglycinamide + L-Glutamine + H2O <=> ADP + Orthophosphate + 2-(Formamido)-N1-(5'-phosphoribosyl)acetamidine + L-Glutamate (R04463, EC 6.3.5.3). Catalysed by phosphoribosylformylglycinamidine synthase subunit PurL: BSZ43_03555.
3-Methyl-2-oxobutanoic acid <=> L-Valine. L-Valine + 2-Oxoglutarate <=> 3-Methyl-2-oxobutanoic acid + L-Glutamate (R01214, EC 2.6.1.42). Catalysed by branched-chain amino acid aminotransferase: BSZ43_14655.
(S)-3-Methyl-2-oxopentanoic acid <=> L-Isoleucine. L-Isoleucine + 2-Oxoglutarate <=> (S)-3-Methyl-2-oxopentanoic acid + L-Glutamate (R02199, EC 2.6.1.42). Catalysed by branched-chain amino acid aminotransferase: BSZ43_14655.
5-Oxopentanoate <=> Glutarate. 5-Oxopentanoate + NAD+ + H2O <=> Glutarate + NADH + H+ (R02401, EC 1.2.1.20). Catalysed by succinate-semialdehyde dehydrogenase / glutarate-semialdehyde dehydrogenase: gabD (BSZ43_02435).
(1R,6R)-6-Hydroxy-2-succinylcyclohexa-2,4-diene-1-carboxylate <=> 2-Succinylbenzoate. 2-Succinylbenzoate + H2O <=> (1R,6R)-6-Hydroxy-2-succinylcyclohexa-2,4-diene-1-carboxylate (R04031, EC 4.2.1.113). Catalysed by o-succinylbenzoate synthase: BSZ43_15925.
1,4-Dihydroxy-2-naphthoyl-CoA <=> 1,4-Dihydroxy-2-naphthoate. 1,4-Dihydroxy-2-naphthoyl-CoA + H2O <=> 1,4-Dihydroxy-2-naphthoate + CoA (R07262, EC 3.1.2.28). Catalysed by 1,4-dihydroxy-2-naphthoyl-CoA hydrolase: BSZ43_16565.
1-(5-Phospho-D-ribosyl)-ATP <=> Phosphoribosyl-AMP. 1-(5-Phospho-D-ribosyl)-ATP + H2O <=> Phosphoribosyl-AMP + Diphosphate (R04035, EC 3.6.1.31). Catalysed by phosphoribosyl-AMP cyclohydrolase / phosphoribosyl-ATP pyrophosphohydrolase: BSZ43_18390.
Phosphoribosyl-AMP <=> 5-(5-Phospho-D-ribosylaminoformimino)-1-(5-phosphoribosyl)-imidazole-4-carboxamide. Phosphoribosyl-AMP + H2O <=> 5-(5-Phospho-D-ribosylaminoformimino)-1-(5-phosphoribosyl)-imidazole-4-carboxamide (R04037, EC 3.5.4.19). Catalysed by phosphoribosyl-AMP cyclohydrolase / phosphoribosyl-ATP pyrophosphohydrolase: BSZ43_18390.
N-(5'-Phospho-D-1'-ribulosylformimino)-5-amino-1-(5''-phospho-D-ribosyl)-4-imidazolecarboxamide <=> D-erythro-1-(Imidazol-4-yl)glycerol 3-phosphate. N-(5'-Phospho-D-1'-ribulosylformimino)-5-amino-1-(5''-phospho-D-ribosyl)-4-imidazolecarboxamide + L-Glutamine <=> D-erythro-1-(Imidazol-4-yl)glycerol 3-phosphate + 1-(5'-Phosphoribosyl)-5-amino-4-imidazolecarboxamide + L-Glutamate (R04558, EC 4.3.2.10). Catalysed by imidazole glycerol-phosphate synthase subunit HisH: BSZ43_18405.
L-Histidinol phosphate <=> L-Histidinol. L-Histidinol phosphate + H2O <=> L-Histidinol + Orthophosphate (R03013, EC 3.1.3.15). Catalysed by histidinol-phosphatase (PHP family): BSZ43_15365.
D-Glucono-1,5-lactone 6-phosphate <=> 6-Phospho-D-gluconate. D-Glucono-1,5-lactone 6-phosphate + H2O <=> 6-Phospho-D-gluconate (R02035, EC 3.1.1.31). Catalysed by 6-phosphogluconolactonase: BSZ43_20410.
Glycine <=> Ammonia. Glycine + Tetrahydrofolate + NAD+ <=> 5,10-Methylenetetrahydrofolate + Ammonia + CO2 + NADH + H+ (R01221, EC 1.4.1.27). Catalysed by glycine cleavage system H protein: BSZ43_17085.
3-Ketoglutaryl-[acp] methyl ester <=> 3-Hydroxyglutaryl-[acp] methyl ester. 3-Ketoglutaryl-[acp] methyl ester + NADPH + H+ <=> 3-Hydroxyglutaryl-[acp] methyl ester + NADP+ (R10116, EC 1.1.1.100). Catalysed by 3-oxoacyl-[acyl-carrier protein] reductase: BSZ43_08860.
3-Ketopimeloyl-[acp] methyl ester <=> 3-Hydroxypimeloyl-[acp] methyl ester. 3-Ketopimeloyl-[acp] methyl ester + NADPH + H+ <=> 3-Hydroxypimeloyl-[acp] methyl ester + NADP+ (R10120, EC 1.1.1.100). Catalysed by 3-oxoacyl-[acyl-carrier protein] reductase: BSZ43_08860.
Uridine <=> alpha-D-Ribose 1-phosphate. Uridine + Orthophosphate <=> Uracil + alpha-D-Ribose 1-phosphate (R01876, EC 2.4.2.2). Catalysed by pyrimidine-nucleoside phosphorylase: deoA (BSZ43_20795).
1-Deoxy-D-xylulose 5-phosphate + Iminoglycine + Thiocarboxy-[sulfur-carrier protein] <=> 2-[(2R,5Z)-2-Carboxy-4-methylthiazol-5(2H)-ylidene]ethyl phosphate. 1-Deoxy-D-xylulose 5-phosphate + Iminoglycine + Thiocarboxy-[sulfur-carrier protein] <=> 2-[(2R,5Z)-2-Carboxy-4-methylthiazol-5(2H)-ylidene]ethyl phosphate + Sulfur-carrier protein + 2 H2O (R10247, EC 2.8.1.10). Catalysed by thiazole synthase: BSZ43_06425.
L-Aspartate 4-semialdehyde <=> (2S,4S)-4-Hydroxy-2,3,4,5-tetrahydrodipicolinate. L-Aspartate 4-semialdehyde + Pyruvate <=> (2S,4S)-4-Hydroxy-2,3,4,5-tetrahydrodipicolinate + H2O (R10147, EC 4.3.3.7). Catalysed by 4-hydroxy-tetrahydrodipicolinate synthase: BSZ43_17285, BSZ43_18245.
N-Succinyl-2-L-amino-6-oxoheptanedioate <=> N-Succinyl-LL-2,6-diaminoheptanedioate. N-Succinyl-LL-2,6-diaminoheptanedioate + 2-Oxoglutarate <=> N-Succinyl-2-L-amino-6-oxoheptanedioate + L-Glutamate (R04475, EC 2.6.1.17). Catalysed by acetylornithine/N-succinyldiaminopimelate aminotransferase: argD (BSZ43_06135).
L-Homoserine <=> O-Phospho-L-homoserine. ATP + L-Homoserine <=> ADP + O-Phospho-L-homoserine (R01771, EC 2.7.1.39). Catalysed by homoserine kinase: BSZ43_16840.
L-Leucine <=> 4-Methyl-2-oxopentanoate. L-Leucine + 2-Oxoglutarate <=> 4-Methyl-2-oxopentanoate + L-Glutamate (R01090, EC 2.6.1.42). Catalysed by branched-chain amino acid aminotransferase: BSZ43_14655.
Oxaloacetate <=> Phosphoenolpyruvate. ATP + Oxaloacetate <=> ADP + Phosphoenolpyruvate + CO2 (R00341, EC 4.1.1.49). Catalysed by phosphoenolpyruvate carboxykinase (ATP): BSZ43_15810.
N-Acetyl-L-glutamate <=> N-Acetyl-L-glutamate 5-phosphate. ATP + N-Acetyl-L-glutamate <=> ADP + N-Acetyl-L-glutamate 5-phosphate (R02649, EC 2.7.2.8). Catalysed by acetylglutamate kinase: BSZ43_06130.
N-Acetyl-L-glutamate 5-semialdehyde <=> N-Acetylornithine. N-Acetylornithine + 2-Oxoglutarate <=> N-Acetyl-L-glutamate 5-semialdehyde + L-Glutamate (R02283, EC 2.6.1.11). Catalysed by acetylornithine/N-succinyldiaminopimelate aminotransferase: argD.
Phosphoenolpyruvate + D-Erythrose 4-phosphate <=> 2-Dehydro-3-deoxy-D-arabino-heptonate 7-phosphate. Phosphoenolpyruvate + D-Erythrose 4-phosphate + H2O <=> 2-Dehydro-3-deoxy-D-arabino-heptonate 7-phosphate + Orthophosphate (R01826, EC 2.5.1.54). Catalysed by 3-deoxy-7-phosphoheptulonate synthase / chorismate mutase: BSZ43_15460.
Acetate <=> Acetyl phosphate. ATP + Acetate <=> ADP + Acetyl phosphate (R00315, EC 2.7.2.1). Catalysed by acetate kinase: BSZ43_15280.
Thiamine <=> Thiamin diphosphate. ATP + Thiamine <=> AMP + Thiamin diphosphate (R00619, EC 2.7.6.2). Catalysed by thiamine pyrophosphokinase: BSZ43_08805.
(S)-Allantoin <=> Allantoate. (S)-Allantoin + H2O <=> Allantoate (R02425, EC 3.5.2.5). Catalysed by allantoinase: BSZ43_05690.
D-Glucose 1-phosphate <=> ADP-glucose. ATP + D-Glucose 1-phosphate <=> Diphosphate + ADP-glucose (R00948, EC 2.7.7.27). Catalysed by glucose-1-phosphate adenylyltransferase: BSZ43_15980.
Propanoyl-CoA <=> Propenoyl-CoA. Electron-transferring flavoprotein + Propanoyl-CoA <=> Reduced electron-transferring flavoprotein + Propenoyl-CoA (R04432, EC 1.3.8.1). Catalysed by butyryl-CoA dehydrogenase: BSZ43_19530.
3,4-Dihydroxyphenylacetate <=> 2-Hydroxy-5-carboxymethylmuconate semialdehyde. 3,4-Dihydroxyphenylacetate + Oxygen <=> 2-Hydroxy-5-carboxymethylmuconate semialdehyde (R03303, EC 1.13.11.15). Catalysed by 3,4-dihydroxyphenylacetate 2,3-dioxygenase: BSZ43_19660.
Ascorbate <=> L-Ascorbate 6-phosphate. Protein N(pi)-phospho-L-histidine + Ascorbate <=> Protein histidine + L-Ascorbate 6-phosphate (R07671, EC 2.7.1.194). Catalysed by ascorbate PTS system EIIC component: BSZ43_02530.
Precursor Z <=> Molybdopterin. Precursor Z + 2 Thiocarboxy-[sulfur-carrier protein] <=> Molybdopterin + 2 Sulfur-carrier protein (R09395, EC 2.8.1.12). Catalysed by molybdopterin synthase catalytic subunit: BSZ43_08035.
GMP <=> GDP. ATP + GMP <=> ADP + GDP (R00332, EC 2.7.4.8). Catalysed by guanylate kinase: BSZ43_08745.
3'-Phosphoadenylyl sulfate <=> Sulfite. Thioredoxin + 3'-Phosphoadenylyl sulfate <=> Thioredoxin disulfide + Sulfite + Adenosine 3',5'-bisphosphate (R02021, EC 1.8.4.8). Catalysed by phosphoadenosine phosphosulfate reductase: BSZ43_08690.
UDP-alpha-D-galactose <=> UDP-glucose. UDP-glucose <=> UDP-alpha-D-galactose (R00291, EC 5.1.3.2). Catalysed by UDP-glucose 4-epimerase: BSZ43_06510.
Guanine <=> Xanthine. Guanine + H2O <=> Xanthine + Ammonia (R01676, EC 3.5.4.3). Catalysed by guanine deaminase: BSZ43_07185.
Chorismate <=> Prephenate (R01715, EC 5.4.99.5). Catalysed by 3-deoxy-7-phosphoheptulonate synthase / chorismate mutase: BSZ43_15460.
Succinate semialdehyde <=> Succinate. Succinate semialdehyde + NAD+ + H2O <=> Succinate + NADH + H+ (R00713, EC 1.2.1.16). Catalysed by succinate-semialdehyde dehydrogenase / glutarate-semialdehyde dehydrogenase: gabD.
Succinate semialdehyde <=> Succinate. Succinate semialdehyde + NADP+ + H2O <=> Succinate + NADPH + H+ (R00714, EC 1.2.1.16, 1.2.1.79). Catalysed by succinate-semialdehyde dehydrogenase / glutarate-semialdehyde dehydrogenase: gabD.
3-Oxostearoyl-[acp] <=> (3R)-3-Hydroxyoctadecanoyl-[acyl-carrier protein]. 3-Oxostearoyl-[acp] + NADPH + H+ <=> (3R)-3-Hydroxyoctadecanoyl-[acyl-carrier protein] + NADP+ (R07763, EC 1.1.1.100). Catalysed by 3-oxoacyl-[acyl-carrier protein] reductase: BSZ43_08860.
L-Glutamate <=> L-Glutamine. L-Glutamine + H2O <=> L-Glutamate + Ammonia (R00256, EC 3.5.1.2). Catalysed by glutaminase: BSZ43_08310.
2-Oxoglutarate <=> L-Glutamate. 2 L-Glutamate + NADP+ <=> L-Glutamine + 2-Oxoglutarate + NADPH + H+ (R00114, EC 1.4.1.13). Catalysed by glutamate synthase (NADPH) small chain: BSZ43_10625.
(4R)-4-Hydroxy-2-oxoglutarate <=> L-erythro-4-Hydroxyglutamate. D-Aspartate + (4R)-4-Hydroxy-2-oxoglutarate <=> Oxaloacetate + L-erythro-4-Hydroxyglutamate (R05053, EC 2.6.1.21). Catalysed by D-alanine transaminase: BSZ43_05230.
Carbamoyl phosphate + Oxamate <=> Oxalureate. Carbamoyl phosphate + Oxamate <=> Orthophosphate + Oxalureate (R02937, EC 2.1.3.5). Catalysed by oxamate carbamoyltransferase subunit AllF: BSZ43_05715.
Pyruvate <=> Acetyl phosphate. Pyruvate + Orthophosphate + Oxygen <=> Acetyl phosphate + Hydrogen peroxide + CO2 (R00207, EC 1.2.3.3). Catalysed by pyruvate oxidase: BSZ43_02660.
Pyruvate <=> D-Alanine. D-Alanine + 2-Oxoglutarate <=> Pyruvate + D-Glutamate (R01148, EC 2.6.1.21). Catalysed by D-alanine transaminase: BSZ43_05230.
Pyruvate <=> D-Alanine. D-Amino acid + Pyruvate <=> 2-Oxo acid + D-Alanine (R01344, EC 2.6.1.21). Catalysed by D-alanine transaminase: BSZ43_05230.
2-Oxoglutarate <=> Succinyl-CoA. 2-Oxoglutarate + CoA + NAD+ <=> Succinyl-CoA + CO2 + NADH + H+ (R08549, EC 1.2.1.105). Catalysed by 2-oxoglutarate dehydrogenase E1 component: BSZ43_11160.
D-Glutamate <=> D-Glutamine. D-Glutamine + H2O <=> D-Glutamate + Ammonia (R01579, EC 3.5.1.2). Catalysed by glutaminase: BSZ43_08310.
2-Methylpropanoyl-CoA <=> 2-Methylprop-2-enoyl-CoA. 2-Methylpropanoyl-CoA + Acceptor <=> 2-Methylprop-2-enoyl-CoA + Reduced acceptor (R02661, EC 1.3.8.1). Catalysed by butyryl-CoA dehydrogenase: BSZ43_19530.
D-Phenylalanine <=> Phenylpyruvate. D-Phenylalanine + 2-Oxoglutarate <=> Phenylpyruvate + D-Glutamate (R01582, EC 2.6.1.21). Catalysed by D-alanine transaminase: BSZ43_05230.
D-Ribulose 5-phosphate <=> D-Ribulose. ATP + D-Ribulose <=> ADP + D-Ribulose 5-phosphate (R01526, EC 2.7.1.16). Catalysed by L-ribulokinase: BSZ43_14995.
dAMP <=> Deoxyadenosine. ATP + Deoxyadenosine <=> ADP + dAMP (R02089, EC 2.7.1.76). Catalysed by deoxyadenosine/deoxycytidine kinase: BSZ43_00120.
D-Fructose <=> D-Fructose 1-phosphate. Protein N(pi)-phospho-L-histidine + D-Fructose <=> Protein histidine + D-Fructose 1-phosphate (R03232, EC 2.7.1.202). Catalysed by fructose PTS system EIIBC or EIIC component: BSZ43_08090, BSZ43_17515.
Cytidine <=> Cytosine. Cytidine + Orthophosphate <=> Cytosine + alpha-D-Ribose 1-phosphate (R02296, EC 2.4.2.2). Catalysed by pyrimidine-nucleoside phosphorylase: deoA.
D-Lysine <=> 6-Amino-2-oxohexanoate. D-Lysine + 2-Oxo acid <=> 6-Amino-2-oxohexanoate + D-Amino acid (R02851, EC 2.6.1.21). Catalysed by D-alanine transaminase: BSZ43_05230.
meso-2,6-Diaminoheptanedioate <=> UDP-N-acetylmuramoyl-L-alanyl-gamma-D-glutamyl-meso-2,6-diaminopimelate. ATP + UDP-N-acetylmuramoyl-L-alanyl-D-glutamate + meso-2,6-Diaminoheptanedioate <=> ADP + Orthophosphate + UDP-N-acetylmuramoyl-L-alanyl-gamma-D-glutamyl-meso-2,6-diaminopimelate (R02788, EC 6.3.2.13). Catalysed by UDP-N-acetylmuramoyl-L-alanyl-D-glutamate--2,6-diaminopimelate ligase: BSZ43_08485.
D-Glucose <=> Sucrose. D-Glucose + Levan <=> Sucrose + Levan (R05140, EC 2.4.1.10). Catalysed by levansucrase: BSZ43_18265.
Cellulose <=> Cellodextrin. Cellulose + H2O <=> Cellulose + Cellodextrin (R11307, EC 3.2.1.4). Catalysed by endoglucanase: BSZ43_09205, BSZ43_09215.
Cellodextrin <=> Cellobiose (R11308, EC 3.2.1.4). Catalysed by endoglucanase: BSZ43_09205, BSZ43_09215.
L-Arabinose <=> L-Ribulose (R01761, EC 5.3.1.4). Catalysed by L-arabinose isomerase: BSZ43_15000.
dGDP <=> dGMP. ATP + dGMP <=> ADP + dGDP (R02090, EC 2.7.4.8). Catalysed by guanylate kinase: BSZ43_08745.
Formate <=> CO2. Formate + NAD+ <=> H+ + CO2 + NADH (R00519, EC 1.17.1.9). Catalysed by formate dehydrogenase major subunit: BSZ43_10945, BSZ43_13665.
D-Arginine <=> 5-Guanidino-2-oxopentanoate. D-Arginine + 2-Oxo acid <=> 5-Guanidino-2-oxopentanoate + D-Amino acid (R02924, EC 2.6.1.21). Catalysed by D-alanine transaminase: BSZ43_05230.
Thymine <=> Thymidine. Thymidine + Orthophosphate <=> Thymine + 2-Deoxy-D-ribose 1-phosphate (R01570, EC 2.4.2.2). Catalysed by pyrimidine-nucleoside phosphorylase: deoA.
(S)-Ureidoglycine <=> (S)-Ureidoglycolate. (S)-Ureidoglycine + H2O <=> (S)-Ureidoglycolate + Ammonia (R05554, EC 3.5.3.26). Catalysed by (S)-ureidoglycine aminohydrolase: BSZ43_05700.
L-Ribulose 5-phosphate <=> L-Ribulose. ATP + L-Ribulose <=> ADP + L-Ribulose 5-phosphate (R02439, EC 2.7.1.16). Catalysed by L-ribulokinase: BSZ43_14995.
Propanoate <=> Propanoyl phosphate. ATP + Propanoate <=> ADP + Propanoyl phosphate (R01353, EC 2.7.2.1). Catalysed by acetate kinase: BSZ43_15280.
N-Methylhydantoin <=> N-Carbamoylsarcosine. ATP + N-Methylhydantoin + 2 H2O <=> ADP + Orthophosphate + N-Carbamoylsarcosine (R03187, EC 3.5.2.14). Catalysed by N-methylhydantoinase B: BSZ43_02030.
D-Galactose <=> D-Tagatose (R13545, EC 5.3.1.4). Catalysed by L-arabinose isomerase: BSZ43_15000.
sn-Glycerol 3-phosphate <=> Glycerone phosphate. sn-Glycerol 3-phosphate + NAD+ <=> Glycerone phosphate + NADH + H+ (R00842, EC 1.1.1.94). Catalysed by glycerol-3-phosphate dehydrogenase (NAD(P)+): BSZ43_11970.
sn-Glycerol 3-phosphate <=> Glycerone phosphate. sn-Glycerol 3-phosphate + NADP+ <=> Glycerone phosphate + NADPH + H+ (R00844, EC 1.1.1.94). Catalysed by glycerol-3-phosphate dehydrogenase (NAD(P)+): BSZ43_11970.
1,2-Diacyl-sn-glycerol <=> Phosphatidate. ATP + 1,2-Diacyl-sn-glycerol <=> ADP + Phosphatidate (R02240, EC 2.7.1.107). Catalysed by diacylglycerol kinase (ATP): BSZ43_03755.
D-Ornithine <=> 5-Amino-2-oxopentanoic acid. D-Ornithine + 2-Oxo acid <=> 5-Amino-2-oxopentanoic acid + D-Amino acid (R02459, EC 2.6.1.21). Catalysed by D-alanine transaminase: BSZ43_05230.
Deoxycytidine <=> dCMP. ATP + Deoxycytidine <=> ADP + dCMP (R01666, EC 2.7.1.74). Catalysed by deoxyadenosine/deoxycytidine kinase: BSZ43_00120.
(S)-Lactaldehyde <=> Methylglyoxal. (S)-Lactaldehyde + NADP+ <=> Methylglyoxal + NADPH + H+ (R02260, EC 1.1.1.283). Catalysed by methylglyoxal/glyoxal reductase: BSZ43_14025, BSZ43_17405.
L-Rhamnose <=> L-Rhamnulose (R02437, EC 5.3.1.14). Catalysed by L-rhamnose isomerase / sugar isomerase: BSZ43_17560.
Deoxyuridine <=> Uracil. Deoxyuridine + Orthophosphate <=> Uracil + 2-Deoxy-D-ribose 1-phosphate (R02484, EC 2.4.2.2). Catalysed by pyrimidine-nucleoside phosphorylase: deoA.
3-Oxoacyl-[acyl-carrier protein] <=> (3R)-3-Hydroxyacyl-[acyl-carrier protein]. (3R)-3-Hydroxyacyl-[acyl-carrier protein] + NADP+ <=> 3-Oxoacyl-[acyl-carrier protein] + NADPH + H+ (R02767, EC 1.1.1.100). Catalysed by 3-oxoacyl-[acyl-carrier protein] reductase: BSZ43_08860.
UDP-N-acetylmuramoyl-L-alanine <=> UDP-N-acetylmuramoyl-L-alanyl-D-glutamate. ATP + UDP-N-acetylmuramoyl-L-alanine + D-Glutamate <=> ADP + Orthophosphate + UDP-N-acetylmuramoyl-L-alanyl-D-glutamate (R02783, EC 6.3.2.9). Catalysed by UDP-N-acetylmuramoylalanine--D-glutamate ligase: murD (BSZ43_08495).
D-Allose 6-phosphate <=> D-Allulose 6-phosphate (R09030, EC 5.3.1.6). Catalysed by ribose 5-phosphate isomerase B: BSZ43_19390.
L-Selenocysteine <=> L-Alanine + Hydrogen selenide. L-Selenocysteine + Reduced acceptor <=> Hydrogen selenide + L-Alanine + Acceptor (R03599, EC 4.4.1.16). Catalysed by cysteine desulfurase / selenocysteine lyase: BSZ43_17025.
2-Methylbut-2-enoyl-CoA <=> (S)-2-Methylbutanoyl-CoA. (S)-2-Methylbutanoyl-CoA + Acceptor <=> 2-Methylbut-2-enoyl-CoA + Reduced acceptor (R03172, EC 1.3.8.1). Catalysed by butyryl-CoA dehydrogenase: BSZ43_19530.
D-Sorbitol <=> Sorbitol 6-phosphate. Protein N(pi)-phospho-L-histidine + D-Sorbitol <=> Protein histidine + Sorbitol 6-phosphate (R05820, EC 2.7.1.198). Catalysed by glucitol/sorbitol PTS system EIIC component: srlA (BSZ43_19040).
(S)-2-Aminobutanoate <=> 2-Oxobutanoate. (S)-2-Aminobutanoate + 2-Oxoglutarate <=> 2-Oxobutanoate + L-Glutamate (R10991, EC 2.6.1.42). Catalysed by branched-chain amino acid aminotransferase: BSZ43_14655.
Acyl-[acyl-carrier protein] <=> Acyl phosphate. Acyl-[acyl-carrier protein] + Orthophosphate <=> Acyl phosphate + Acyl-carrier protein (R12240, EC 2.3.1.274). Catalysed by phosphate acyltransferase: BSZ43_08850.

## Modules complete in this genome
Valine/isoleucine biosynthesis, pyruvate => valine / 2-oxobutanoate => isoleucine (M00019)
Shikimate pathway, phosphoenolpyruvate + erythrose-4P => chorismate (M00022)
Histidine biosynthesis, PRPP => histidine (M00026)
Citrate cycle, first carbon oxidation, oxaloacetate => 2-oxoglutarate (M00010)
Citrate cycle, second carbon oxidation, 2-oxoglutarate => oxaloacetate (M00011)
Glyoxylate cycle (M00012)
Glycolysis, core module involving three-carbon compounds (M00002)
Gluconeogenesis, oxaloacetate => fructose-6P (M00003)
Glycolysis (Embden-Meyerhof pathway), glucose => pyruvate (M00001)
Menaquinone biosynthesis, chorismate (+ polyprenyl-PP) => menaquinol (M00116)
Lysine biosynthesis, acetyl-DAP pathway, aspartate => lysine (M00525)
Pentose phosphate pathway, non-oxidative phase, fructose-6P => ribose-5P (M00007)
Assimilatory sulfate reduction, sulfate => H2S (M00176)
Galactose degradation, Leloir pathway, galactose => alpha-D-glucose-1P (M00632)
Isoleucine biosynthesis, threonine => 2-oxobutanoate => isoleucine (M00570)
Phosphate acetyltransferase-acetate kinase pathway, acetyl-CoA => acetate (M00579)
Fatty acid biosynthesis, elongation (M00083)
Lipoic acid biosynthesis, animals and bacteria, octanoyl-ACP => dihydrolipoyl-H => dihydrolipoyl-E2 (M00883)
